Pathway: Lysine biosynthesis - Xanthomonas sp. GW
KEGG pathway xag00300
Organism: Xanthomonas sp. GW (Prokaryotes > Bacteria > other Gammaproteobacteria > Xanthomonas)
Genes are placed on KEGG's reference pathway by orthology. The organism may not use every step.
Class: Metabolism > Amino acid metabolism

[Lysine biosynthesis, succinyl-DAP pathway, aspartate => lysine (module M00016, complete in this genome)]
1) L-Aspartate => 4-Phospho-L-aspartate. ATP + L-Aspartate <=> ADP + 4-Phospho-L-aspartate (R00480, EC 2.7.2.4). Catalysed by bifunctional aspartokinase / homoserine dehydrogenase 1: HEP73_02447; bifunctional diaminopimelate decarboxylase / aspartate kinase: HEP73_01420.
2) 4-Phospho-L-aspartate => L-Aspartate 4-semialdehyde. L-Aspartate 4-semialdehyde + Orthophosphate + NADP+ <=> 4-Phospho-L-aspartate + NADPH + H+ (R02291, EC 1.2.1.11). Catalysed by aspartate-semialdehyde dehydrogenase: HEP73_02813.
3) L-Aspartate 4-semialdehyde => (2S,4S)-4-Hydroxy-2,3,4,5-tetrahydrodipicolinate. L-Aspartate 4-semialdehyde + Pyruvate <=> (2S,4S)-4-Hydroxy-2,3,4,5-tetrahydrodipicolinate + H2O (R10147, EC 4.3.3.7). Catalysed by 4-hydroxy-tetrahydrodipicolinate synthase: dapA (HEP73_00658), HEP73_02493.
4) (2S,4S)-4-Hydroxy-2,3,4,5-tetrahydrodipicolinate => 2,3,4,5-Tetrahydrodipicolinate. 2,3,4,5-Tetrahydrodipicolinate + NAD+ + H2O <=> (2S,4S)-4-Hydroxy-2,3,4,5-tetrahydrodipicolinate + NADH + H+ (R04198, EC 1.17.1.8). Catalysed by 4-hydroxy-tetrahydrodipicolinate reductase: HEP73_02404. Alternatively: 2,3,4,5-Tetrahydrodipicolinate + NADP+ + H2O <=> (2S,4S)-4-Hydroxy-2,3,4,5-tetrahydrodipicolinate + NADPH + H+ (R04199, EC 1.17.1.8). Catalysed by 4-hydroxy-tetrahydrodipicolinate reductase: HEP73_02404.
5) 2,3,4,5-Tetrahydrodipicolinate => N-Succinyl-2-L-amino-6-oxoheptanedioate. Succinyl-CoA + 2,3,4,5-Tetrahydrodipicolinate + H2O <=> CoA + N-Succinyl-2-L-amino-6-oxoheptanedioate (R04365, EC 2.3.1.117). Catalysed by 2,3,4,5-tetrahydropyridine-2,6-dicarboxylate N-succinyltransferase: HEP73_01585.
6) N-Succinyl-2-L-amino-6-oxoheptanedioate <=> N-Succinyl-LL-2,6-diaminoheptanedioate. N-Succinyl-LL-2,6-diaminoheptanedioate + 2-Oxoglutarate <=> N-Succinyl-2-L-amino-6-oxoheptanedioate + L-Glutamate (R04475, EC 2.6.1.17). Catalysed by acetylornithine/N-succinyldiaminopimelate aminotransferase: HEP73_00932.
7) N-Succinyl-LL-2,6-diaminoheptanedioate => LL-2,6-Diaminoheptanedioate. N-Succinyl-LL-2,6-diaminoheptanedioate + H2O <=> Succinate + LL-2,6-Diaminoheptanedioate (R02734, EC 3.5.1.18). Catalysed by succinyl-diaminopimelate desuccinylase: HEP73_01587.
8) LL-2,6-Diaminoheptanedioate <=> meso-2,6-Diaminoheptanedioate (R02735, EC 5.1.1.7). Catalysed by diaminopimelate epimerase: HEP73_00732.
9) meso-2,6-Diaminoheptanedioate => L-Lysine. meso-2,6-Diaminoheptanedioate <=> L-Lysine + CO2 (R00451, EC 4.1.1.20). Catalysed by diaminopimelate decarboxylase: HEP73_01132; bifunctional diaminopimelate decarboxylase / aspartate kinase: HEP73_01420.

[Further reactions]
- 2-Oxoadipate <=> L-2-Aminoadipate. L-2-Aminoadipate + 2-Oxoglutarate <=> 2-Oxoadipate + L-Glutamate (R01939, EC 2.6.1.39). Catalysed by 2-aminoadipate transaminase: HEP73_02406.
- meso-2,6-Diaminoheptanedioate => UDP-N-acetylmuramoyl-L-alanyl-gamma-D-glutamyl-meso-2,6-diaminopimelate. ATP + UDP-N-acetylmuramoyl-L-alanyl-D-glutamate + meso-2,6-Diaminoheptanedioate <=> ADP + Orthophosphate + UDP-N-acetylmuramoyl-L-alanyl-gamma-D-glutamyl-meso-2,6-diaminopimelate (R02788, EC 6.3.2.13). Catalysed by UDP-N-acetylmuramoyl-L-alanyl-D-glutamate--2,6-diaminopimelate ligase: HEP73_03554.
- UDP-N-acetylmuramoyl-L-alanyl-gamma-D-glutamyl-meso-2,6-diaminopimelate => UDP-N-acetylmuramoyl-L-alanyl-D-glutamyl-6-carboxy-L-lysyl-D-alanyl-D-alanine. ATP + UDP-N-acetylmuramoyl-L-alanyl-gamma-D-glutamyl-meso-2,6-diaminopimelate + D-Alanyl-D-alanine <=> ADP + Orthophosphate + UDP-N-acetylmuramoyl-L-alanyl-D-glutamyl-6-carboxy-L-lysyl-D-alanyl-D-alanine (R04617, EC 6.3.2.10). Catalysed by UDP-N-acetylmuramoyl-tripeptide--D-alanyl-D-alanine ligase: HEP73_03553.
- L-Homoserine <=> L-Aspartate 4-semialdehyde. L-Homoserine + NAD+ <=> L-Aspartate 4-semialdehyde + NADH + H+ (R01773, EC 1.1.1.3). Catalysed by homoserine dehydrogenase: HEP73_01309; bifunctional aspartokinase / homoserine dehydrogenase 1: HEP73_02447.
- L-Homoserine <=> L-Aspartate 4-semialdehyde. L-Homoserine + NADP+ <=> L-Aspartate 4-semialdehyde + NADPH + H+ (R01775, EC 1.1.1.3). Catalysed by homoserine dehydrogenase: HEP73_01309; bifunctional aspartokinase / homoserine dehydrogenase 1: HEP73_02447.

[Modules complete in this genome]
- Lysine biosynthesis, succinyl-DAP pathway, aspartate => lysine (M00016)
